AGORA2 Enterococcus faecalis T14: Galactose metabolism
Organism: Enterococcus faecalis T14
10 reactions and 15 genes.

1. 6-phospho-beta-galactosidase, EC 3.2.1.85
   H2O + Lactose 6-phosphate <-> 6-Phospho-D-galactose + D-glucose  (cytosol)

2. 6-phospho-beta-galactosidase, EC 3.2.1.85
   H2O + Lactose 6-phosphate <-> 6-Phospho-D-galactose + beta D-glucose  (cytosol)
   Genes: UCQ_RS06300

3. galactose-6-phosphate isomerase, EC 5.3.1.26
   6-Phospho-D-galactose <-> D-Tagatose 6-phosphate  (cytosol)
   Genes: UCQ_RS06270 or UCQ_RS06275

4. b-galactosidase, EC 3.2.1.23
   H2O + Lactose -> D-Galactose + D-glucose  (cytosol)
   Genes: UCQ_RS12250

5. Galactokinase, EC 2.7.1.6
   ATP + D-Galactose -> ADP + D-galactopyranose 1-phosphate + H+  (cytosol)
   Genes: UCQ_RS08900

6. Galactose-1-Phosphate Uridylyltransferase, EC 2.7.7.10, 2.7.7.64
   D-galactopyranose 1-phosphate + H+ + UTP <-> Diphosphate + UDP-D-galactose(2-)  (cytosol)
   Genes: UCQ_RS16065 or UCQ_RS08910

7. UDPglucose 4-Epimerase, EC 5.1.3.2
   UDPglucose <-> UDP-D-galactose(2-)  (cytosol)
   Genes: UCQ_RS16070 or UCQ_RS08905 or UCQ_RS13595 or UCQ_RS06790

8. UDPglucose-Hexose-1-Phosphate Uridylyltransferase, EC 2.7.7.12
   D-galactopyranose 1-phosphate + UDPglucose <-> D-Glucose 1-phosphate + UDP-D-galactose(2-)  (cytosol)

9. UTP-Glucose-1-Phosphate Uridylyltransferase, EC 2.7.7.9
   D-Glucose 1-phosphate + H+ + UTP <-> Diphosphate + UDPglucose  (cytosol)
   Genes: UCQ_RS11975

10. Tagatose-bisphosphate aldolase, EC 4.1.2.40
   D-Tagatose 1,6-biphosphate <-> Dihydroxyacetone phosphate + Glyceraldehyde 3-phosphate  (cytosol)
   Genes: UCQ_RS06285 or UCQ_RS07065 or UCQ_RS12260

Genes: UCQ_RS06300, UCQ_RS06270, UCQ_RS06275, UCQ_RS08900, UCQ_RS16065, UCQ_RS08910, UCQ_RS11975, UCQ_RS12250, UCQ_RS06285, UCQ_RS07065, UCQ_RS12260, UCQ_RS16070, UCQ_RS08905, UCQ_RS13595, UCQ_RS06790